PWY-5667, PWY4FS-8 in Pseudomonas putida KT2440
Subsystem of Generated from BioCyc Pathway/Genome Database (SystemsBioinformatics/pub-data), a genome-scale metabolic model of Pseudomonas putida KT2440. It holds 4 reactions and 4 genes.

1. 1-acyl-sn-glycero-3-phosphate acyltransferase (RXN-1623), EC 2.3.1.51
   an acyl-CoA + a 1-acyl-sn-glycerol 3-phosphate -> a 1,2-diacyl-sn-glycerol 3-phosphate + CoA  (CCO-CYTOSOL)
   Genes: (PP_0058) or (PP_1844)
   Note: BIOCYC: RXN-1623

2. RXN-1381-PALMITYL-COA/GLYCEROL-3P//1-PALMITOYLGLYCEROL-3-PHOSPHATE/CO-A.63., EC 2.3.1.15
   palmitoyl-CoA + sn-glycerol 3-phosphate -> 1-palmitoyl-sn-glycerol 3-phosphate + CoA  (CCO-CYTOSOL)
   Genes: (PP_0391) or (PP_1520)
   Note: BIOCYC: RXN-1381

3. RXN-1381-STEAROYL-COA/GLYCEROL-3P//CPD0-2113/CO-A.41., EC 2.3.1.15
   stearoyl-CoA + sn-glycerol 3-phosphate -> 1-stearoyl-sn-glycerol 3-phosphate + CoA  (CCO-CYTOSOL)
   Genes: (PP_0391) or (PP_1520)
   Note: BIOCYC: RXN-1381

4. RXN-1381-TETRADECANOYL-COA/GLYCEROL-3P//CPD-18379/CO-A.46., EC 2.3.1.15
   myristoyl-CoA + sn-glycerol 3-phosphate -> 1-myristoyl-sn-glycerol 3-phosphate + CoA  (CCO-CYTOSOL)
   Genes: (PP_0391) or (PP_1520)
   Note: BIOCYC: RXN-1381

Genes: PP_0058, PP_1844, PP_0391, PP_1520